Methionine Metabolism in Corynebacterium ureicelerivorans IMMIB RIV 2301
Subsystem of EMBL GEMs Corynebacterium ureicelerivorans IMMIB RIV 2301, a genome-scale metabolic model of Corynebacterium ureicelerivorans IMMIB RIV 2301. It holds 15 reactions and 11 genes.
The model file names no subsystems; reactions are grouped by the subsystem or pathway that their identifiers have in BiGG, VMH, KEGG or MetaCyc, so a group may be only a fragment of its pathway.

reaction | equation | compartment | EC | gene rule | PMID
HSERTA: Homoserine O trans acetylase | Acetyl-CoA + L-Homoserine <=> CoA + O Acetyl L homoserine | cytosol | 2.3.1.31 | WP_051952136.1 | -
AHSERL2: O acetylhomoserine  thiol  lyase | Hydrogen sulfide + O Acetyl L homoserine => Acetate + H+ + L-Homocysteine | cytosol | 2.5.1.49 | - | -
CYSTS: Cystathionine beta synthase | L-Homocysteine + L-Serine => L-Cystathionine + H2O | cytosol | 4.2.1.22 | WP_038611272.1 | -
CYSTL: Cystathionine b-lyase | L-Cystathionine + H2O => L-Homocysteine + Ammonium + Pyruvate | cytosol | 4.4.1.8 | WP_038612714.1 | -
HCYSMT: Homocysteine S-methyltransferase | S-Adenosyl-L-methionine + L-Homocysteine => S-Adenosyl-L-homocysteine + H+ + L-Methionine | cytosol | 2.1.1.10 | WP_038609423.1 | -
AHCYSNS: S-adenosylhomocysteine nucleosidase | S-Adenosyl-L-homocysteine + H2O => Adenine + S-Ribosyl-L-homocysteine | cytosol | 3.2.2.9 | WP_038613145.1 | -
RHCCE: S-ribosylhomocysteine cleavage enzyme | S-Ribosyl-L-homocysteine => 4,5-dihydroxy-2,3-pentanedione + L-Homocysteine | cytosol | 4.4.1.21 | WP_038610742.1 | -
DHPTDCs: 4,5-dihydroxy-2,3-pentanedione cyclization (spontaneous) | 4,5-dihydroxy-2,3-pentanedione => H2O + 4-hydroxy-5-methyl-3(2H)-furanone | cytosol | - | none (spontaneous) | -
METS: Methionine synthase | 5-Methyltetrahydrofolate + L-Homocysteine => H+ + L-Methionine + 5,6,7,8-Tetrahydrofolate | cytosol | 2.1.1.13 | WP_038608987.1 | -
METAT: Methionine adenosyltransferase | ATP + H2O + L-Methionine => S-Adenosyl-L-methionine + Phosphate + Diphosphate | cytosol | 2.5.1.6 | WP_038611753.1 | -
METOX1s: Methionine oxidation (spontaneous) | Hydrogen peroxide + L-Methionine => H2O + L-Methionine Sulfoxide | cytosol | - | none (spontaneous) | -
METSOXR1: L-methionine-S-oxide reductase | L-Methionine Sulfoxide + Reduced thioredoxin => H2O + L-Methionine + Oxidized thioredoxin | cytosol | 1.8.4.14 | WP_038613340.1 and WP_038613533.1 | -
METOX2s: Methionine oxidation 2 (spontaneous) | Hydrogen peroxide + L-Methionine => H2O + L-methionine-R-sulfoxide | cytosol | - | none (spontaneous) | -
METSOXR2: L-methionine-R-sulfoxide reductase | L-methionine-R-sulfoxide + Reduced thioredoxin => H2O + L-Methionine + Oxidized thioredoxin | cytosol | 1.8.4.14 | WP_038611889.1 | -
METS_1: METS | 5-Methyltetrahydrofolate + L-Homocysteine => L-Methionine + 5,6,7,8-Tetrahydrofolate | cytosol | 2.1.1.13 | WP_038608987.1 | -

Genes: WP_038613145.1, WP_038612714.1, WP_038611272.1, WP_038609423.1, WP_051952136.1, WP_038611753.1, WP_038608987.1, WP_038613340.1, WP_038613533.1, WP_038611889.1, WP_038610742.1